Phosphonate and phosphinate metabolism in Streptococcus suis SS12
Subsystem of Path2Models BMID000000142296, a genome-scale metabolic model of Streptococcus suis SS12. It holds 2 reactions and 2 genes.
The model assigns no subsystems; reactions are grouped by the KEGG pathway of their KEGG reaction, so a group may be only a fragment of its pathway. Arrows are two-way because the pipeline did not curate directions.

- H2O + hydrogen phosphonatoacetate(2-) <=> H(+) + acetate + phosphate in the intracellular. Phosphonoacetate phosphonohydrolase (EC 3.11.1.2), encoded by SSU12_0732.
- H(+) + CoA + N-acetyl demethylphosphinothricin <=> acetyl-CoA(4-) + demethyl-phosphinothricin in the intracellular. acetyl-CoA:demethylphosphinothricin N-acetyltransferase (EC 2.3.1.-), encoded by SSU12_0654.

Genes: SSU12_0732, SSU12_0654